One subsystem of EMBL GEMs Odoribacter laneus YIT 12061, a genome-scale metabolic model of Odoribacter laneus YIT 12061: 9 reactions and 15 genes.
The model file names no subsystems; reactions are grouped by the subsystem or pathway that their identifiers have in BiGG, VMH, KEGG or MetaCyc, so a group may be only a fragment of its pathway.

1. Alanyl aminopeptidase (cys-gly), EC 3.4.13.18
   Cys-Gly + H2O => L-Cysteine + Glycine  (cytosol)
   Genes: HMPREF9449_RS01675 or HMPREF9449_RS11635

2. Cysteine Desulfhydrase, EC 4.4.1.8
   L-Cysteine + H2O => Hydrogen sulfide + Ammonium + Pyruvate  (cytosol)
   Genes: HMPREF9449_RS00285

3. Cysteine synthase, EC 2.5.1.65
   O-Acetyl-L-serine + Hydrogen sulfide => Acetate + L-Cysteine + H+  (cytosol)
   Genes: HMPREF9449_RS01245

4. Cysteine transaminase, EC 2.6.1.3
   2-Oxoglutarate + L-Cysteine <=> L-Glutamate + Mercaptopyruvate  (cytosol)
   Genes: HMPREF9449_RS12135

5. Sulfate adenyltransferase, EC 2.7.7.4
   ATP + GTP + H2O + Sulfate => Adenosine 5'-phosphosulfate + GDP + Phosphate + Diphosphate  (cytosol)
   Genes: tuf or (cysN and cysD)

6. Adenylyl-sulfate kinase, EC 2.7.1.25
   Adenosine 5'-phosphosulfate + ATP => ADP + H+ + 3'-Phosphoadenylyl sulfate  (cytosol)
   Genes: cysC or HMPREF9449_RS07540

7. Phosphoadenylyl-sulfate reductase (thioredoxin), EC 1.8.4.8
   3'-Phosphoadenylyl sulfate + Reduced thioredoxin => 2 H+ + Adenosine 3',5'-bisphosphate + Sulfite + Oxidized thioredoxin  (cytosol)
   Genes: WP_009136924.1 or HMPREF9449_RS10865 or trxA

8. 3',5'-bisphosphate nucleotidase, EC 3.1.3.7
   H2O + Adenosine 3',5'-bisphosphate => AMP + Phosphate  (cytosol)
   Genes: cysQ

9. Serine O-acetyltransferase, EC 2.3.1.30
   Acetyl-CoA + L-Serine <=> O-Acetyl-L-serine + CoA  (cytosol)
   Genes: HMPREF9449_RS00535

Subsystem: Cysteine Metabolism